Exchange and demand reactions in Lentilactobacillus parafarraginis F0439
Subsystem of Lactobacillus parafarraginis F0439 (Tjmoutinho/Lactobacillus), a genome-scale metabolic model of Lentilactobacillus parafarraginis F0439. It holds 92 reactions.

Boundary reactions, extracellular, both ways: H+; L-methionine R-oxide; Pb; Glycine; L-alanylglycine; ala-L-Thr-L; ala-L-glu-L; Salicin; Cd2+; GLUM; D-Fructose; Glycerol-3-phosphate; H2O; L-Glutamate; Na+; Cu2+; L-Arabinose; D-Mannitol; Cys-Gly; GLCN; NH3; Ni2+; Maltose; Glycerol; Gly-Met; Phosphate; L-Methionine; Zn2+; ala-L-asp-L; D-Glucose; Sucrose; Dulcose; Gly-Phe; D-Serine; L-Serine; Xylose; D-Methionine; N-Acetyl-D-glucosamine; Butyro-betaine; Gly-Cys; Ursin; XAN; Gly-Gln; Allantoin; Riboflavin; Sorbitol; D-Alanine; Galactose; Cytosine; Mg; D-Mannose; Thiamin; L-Lysine; BET; Gly-Tyr; fe3; Mn2+; Co2+; ARSENOBETAINE; L-Methionine S-oxide; Hg2+; Ala-Leu; gly-asp-L; TRHL; HYXN; crotonobetaine; gly-pro-L; Gly-Leu; BIOT; O2; gly-glu-L; Ala-Gln; Uracil; met-L-ala-L; gly-asn-L; K+; LACT; Ala-His; CO2; L-Isoleucine; Sulfate; Heme; PAN; 4-Hydroxybenzoate; Cl-; Folate; Ca2+; L-Tryptophan; ocdca; Spermidine; Menaquinone 7.
Boundary reactions, cytosol, both ways: Biomass.